One subsystem of 511145.12.PATRIC.KEGGprot.bhi (csbl/cdifficile_diet_interactions), a genome-scale metabolic model of an organism or community that the file does not name: 29 reactions and 21 genes.
The model file names no subsystems; reactions are grouped by the subsystem or pathway that their identifiers have in BiGG, VMH, KEGG or MetaCyc, so a group may be only a fragment of its pathway.
Identifiers like pej:FYC62_16420 are KEGG genes, often of other species, which seem to stand in for this genome's matching genes.

- D-3-Hydroxydodecanoyl-[acp] + NADP <=> 3-oxododecanoyl-acp + NADPH in the cytosol. 3-Oxo-Dodecanoyl-[Acyl-Carrier Protein] Reductase (EC 1.1.1.100, 2.3.1.85, 2.3.1.86), encoded by pej:FYC62_16420 or mfun:GXM21_03100 or ttk:TST_0723 or abas:ACPOL_1082 or dwd:DSCW_59070 or eco:b1093 or boh:AKI39_12260 or cfon:HZU75_13585.
- Decanoyl-ACP + Malonyl-acyl-carrierprotein- <=> CO2 + 3-oxododecanoyl-acp + ACP in the cytosol. 3-oxo-dodecanoyl-[acyl-carrier protein] synthase (EC 2.3.1.179, 2.3.1.180, 2.3.1.41), encoded by eco:b2323 or eco:b1095.
- Malonyl-acyl-carrierprotein- + Butyryl-ACP <=> ACP + CO2 + 3-Oxohexanoyl-[acp] in the cytosol. 3-oxo-hexanoyl-[acyl-carrier protein] synthase (EC 2.3.1.179, 2.3.1.180, 2.3.1.41), encoded by eco:b2323 or eco:b1095.
- D-3-Hydroxyhexanoyl-[acp] + NADP <=> 3-Oxohexanoyl-[acp] + NADPH in the cytosol. 3-Hydroxyhexanoyl-[Acyl-Carrier Protein] Reductase (EC 1.1.1.100, 2.3.1.85, 2.3.1.86), encoded by pej:FYC62_16420 or mfun:GXM21_03100 or ttk:TST_0723 or abas:ACPOL_1082 or dwd:DSCW_59070 or eco:b1093 or boh:AKI39_12260 or cfon:HZU75_13585.
- Octanoyl-ACP + Malonyl-acyl-carrierprotein- <=> 3-oxodecanoyl-acp + CO2 + ACP in the cytosol. 3-oxo-decanoyl-[acyl-carrier protein] synthase (EC 2.3.1.179, 2.3.1.180, 2.3.1.41), encoded by eco:b2323 or eco:b1095.
- Dodecanoyl-ACP + Malonyl-acyl-carrierprotein- <=> CO2 + 3-oxotetradecanoyl-acp + ACP in the cytosol. Beta-Ketoacyl-Acp Synthetase (EC 2.3.1.179, 2.3.1.180, 2.3.1.41), encoded by eco:b2323 or eco:b1095.
- HMA + NADP <=> 3-oxotetradecanoyl-acp + NADPH in the cytosol. 3-Oxo-Meristoyl-[Acyl-Carrier Protein] Reductase (EC 1.1.1.100, 2.3.1.85, 2.3.1.86), encoded by pej:FYC62_16420 or mfun:GXM21_03100 or ttk:TST_0723 or abas:ACPOL_1082 or dwd:DSCW_59070 or eco:b1093 or boh:AKI39_12260 or cfon:HZU75_13585.
- H+ + Hexanoyl-ACP + Malonyl-acyl-carrierprotein- <=> 3-oxooctanoyl-acp + CO2 + ACP in the cytosol. 3-oxo-octanoyl-[acyl-carrier protein] synthase (EC 2.3.1.179, 2.3.1.180, 2.3.1.41), encoded by eco:b2323 or eco:b1095.
- Acetyl-ACP + Malonyl-acyl-carrierprotein- <=> Acetoacetyl-ACP + CO2 + ACP in the cytosol. Acetoacetyl-[Acyl-Carrier Protein] Synthase (EC 2.3.1.179, 2.3.1.180, 2.3.1.41), encoded by eco:b2323 or eco:b1095.
- H+ + hexadecanoyl-acp + Malonyl-acyl-carrierprotein- <=> 3-Oxostearoyl-[acp] + CO2 + ACP in the cytosol. 3-Oxoacyl-[Acyl-Carrier-Protein] Synthase Homolog (EC 2.3.1.-, 2.3.1.179, 2.3.1.41), encoded by eco:b2323 or eco:b1095.
- Palmitate + ATP + CoA => Palmitoyl-CoA + PPi + AMP + H+ in the cytosol. Acyl-Coenzyme A Ligase (EC 6.2.1.3), encoded by eco:b1805 or slp:Slip_0583 or bgm:CAL15_20670.
- ATP + Acetyl-CoA + H2CO3 => Malonyl-CoA + ADP + Phosphate + H+ in the cytosol. ACCOACr (EC 6.4.1.2), encoded by eco:b3255 or eco:b0185 or eco:b3256 or eco:b2316.
- (R)-3-Hydroxyoctanoyl-[acyl-carrier protein] <=> H2O + (2E)-Octenoyl-[acp] in the cytosol. Fatty-Acid Synthase (EC 2.3.1.85, 2.3.1.86, 4.2.1.58), encoded by eco:b0180 or eco:b0954.
- Octanoyl-ACP + NAD <=> (2E)-Octenoyl-[acp] + NADH + H+ in the cytosol. Trans Oct-2-Enoyl-[Acp] Reductase (EC 1.3.1.9, 2.3.1.86), encoded by stk:STP_0206 or eco:b1288.
- NADPH + H+ + (2E)-Octenoyl-[acp] <=> NADP + Octanoyl-ACP in the cytosol. Enoyl-[Acyl-Carrier-Protein] Reductase (Nadph) (N-C8:0) (EC 1.3.1.10, 1.3.1.39, 2.3.1.85), encoded by eco:b1288.
- D-3-Hydroxyhexanoyl-[acp] <=> H2O + (2E)-Hexenoyl-[acp] in the cytosol. Fatty-Acid Synthase (EC 2.3.1.85, 2.3.1.86, 4.2.1.58), encoded by eco:b0180 or eco:b0954.
- Hexanoyl-ACP + NAD <=> (2E)-Hexenoyl-[acp] + NADH + H+ in the cytosol. Trans Hex-2-Enoyl-[Acp]-Reductase (EC 1.3.1.9, 2.3.1.86), encoded by stk:STP_0206 or eco:b1288.
- NADPH + H+ + (2E)-Hexenoyl-[acp] <=> NADP + Hexanoyl-ACP in the cytosol. Enoyl-[Acyl-Carrier-Protein] Reductase (Nadph) (N-C6:0) (EC 1.3.1.10, 1.3.1.39, 2.3.1.85), encoded by eco:b1288.
- (R)-3-Hydroxydecanoyl-[acyl-carrier protein] <=> H2O + H+ + (2E)-Decenoyl-[acp] in the cytosol. Fatty-Acid Synthase (EC 2.3.1.85, 2.3.1.86, 4.2.1.58), encoded by eco:b0180 or eco:b0954.
- (2E)-Decenoyl-[acp] + NADPH + 2 H+ <=> Decanoyl-ACP + NADP in the cytosol. Enoyl-[Acyl-Carrier-Protein] Reductase (Nadph) (N-C10:0) (EC 1.3.1.10, 2.3.1.85), encoded by eco:b1288.
- (2E)-Decenoyl-[acp] <=> cis-3-Decenoyl-[acyl-carrier protein] in the cytosol. decenoyl-[acyl-carrier-protein] delta2-trans-delta3-cis-isomerase (EC 5.3.3.14), encoded by eco:b0954.
- (R)-3-Hydroxybutanoyl-[acyl-carrier protein] <=> H2O + But-2-enoyl-[acyl-carrier protein] in the cytosol. Crotonoyl-[Acyl-Carrier-Protein] Hydratase (EC 4.2.1.58), encoded by eco:b0180 or eco:b0954.
- But-2-enoyl-[acyl-carrier protein] + NADPH + 2 H+ <=> Butyryl-ACP + NADP in the cytosol. Enoyl-[Acyl-Carrier-Protein] Reductase (Nadph) (N-C4:0) (EC 1.3.1.10), encoded by eco:b1288.
- D-3-Hydroxydodecanoyl-[acp] <=> H2O + (2E)-Dodecenoyl-[acp] in the cytosol. Fatty-Acid Synthase (EC 2.3.1.85, 2.3.1.86, 4.2.1.58), encoded by eco:b0180 or eco:b0954.
- Dodecanoyl-ACP + NAD <=> (2E)-Dodecenoyl-[acp] + NADH + 2 H+ in the cytosol. Trans Dodec-2-Enoyl-[Acp] Reductase (EC 1.3.1.9, 2.3.1.86), encoded by stk:STP_0206 or eco:b1288.
- NADPH + 2 H+ + (2E)-Dodecenoyl-[acp] <=> NADP + Dodecanoyl-ACP in the cytosol. Enoyl-[Acyl-Carrier-Protein] Reductase (Nadph) (N-C12:0) (EC 1.3.1.10, 1.3.1.39, 2.3.1.85), encoded by eco:b1288.
- HMA <=> (2E)-Tetradecenoyl-[acp] + H2O in the cytosol. Fatty-Acid Synthase (EC 2.3.1.85, 2.3.1.86, 4.2.1.59), encoded by eco:b0180 or eco:b0954.
- R-3-hydroxypalmitoyl-acyl-carrierprotein- + 2 H+ <=> H2O + (2E)-Hexadecenoyl-[acp] in the cytosol. Fatty-Acid Synthase (EC 2.3.1.85, 2.3.1.86, 4.2.1.61), encoded by eco:b0180 or eco:b0954.
- (2E)-Hexadecenoyl-[acp] + NADPH + H+ <=> hexadecanoyl-acp + NADP in the cytosol. Hexadecanoyl-[Acyl-Carrier Protein:Malonyl-Coa (EC 1.3.1.10, 2.3.1.85), encoded by eco:b1288.

Subsystem: Fatty acid biosynthesis